AGORA2 Clostridium colicanis DSM 13634: Thiamine metabolism
Organism: Clostridium colicanis DSM 13634
6 reactions and 12 genes.

1. hydroxyethylthiazole kinase (HETZK), EC 2.7.1.50
   4-Methyl-5-(2-hydroxyethyl)-thiazole + ATP → 4-Methyl-5-(2-phosphoethyl)-thiazole + ADP + H+  (cytosol)
   Genes: CLCOL_RS06715
   MetaNetX MNXR2946

2. thiamine-phosphate diphosphorylase (TMPPP), EC 2.5.1.3
   2-Methyl-4-amino-5-hydroxymethylpyrimidine diphosphate + 4-Methyl-5-(2-phosphoethyl)-thiazole + H+ → Diphosphate + Thiamin monophosphate  (cytosol)
   Genes: CLCOL_RS06540 or CLCOL_RS06710
   MetaNetX MNXR55960

3. hydroxymethylpyrimidine kinase (ATP) (HMPK1), EC 2.7.1.49
   4-Amino-5-hydroxymethyl-2-methylpyrimidine + ATP → 4-Amino-2-methyl-5-phosphomethylpyrimidine + ADP + H+  (cytosol)
   Genes: CLCOL_RS06720
   MetaNetX MNXR2985

4. phosphomethylpyrimidine kinase (PMPK), EC 2.7.4.7
   4-Amino-2-methyl-5-phosphomethylpyrimidine + ATP → 2-Methyl-4-amino-5-hydroxymethylpyrimidine diphosphate + ADP  (cytosol)
   Genes: CLCOL_RS06720
   MetaNetX MNXR69768

5. thiazole phosphate synthesis (THZPSN)
   ATP + L-cysteine + 1-deoxy-D-xylulose 5-phosphate + L-tyrosine → 4-Hydroxy-benzyl alcohol + 4-Methyl-5-(2-phosphoethyl)-thiazole + L-alanine + AMP + CO2 + H2O + H+ + Diphosphate  (cytosol)
   Genes: unknown genes and (CLCOL_RS05765 or CLCOL_RS00575 or CLCOL_RS06990 or CLCOL_RS05775 or CLCOL_RS05195 or CLCOL_RS03035) and CLCOL_RS06555
   MetaNetX MNXR69971

6. Thiamin Pyrophosphokinase (Ec 2.7.6.2) (TMDPK)
   ATP + Thiamin → AMP + H+ + Thiamine diphosphate  (cytosol)
   Genes: CLCOL_RS02785
   KEGG R00619; MetaNetX MNXR104886